Phenylalanine, tyrosine and tryptophan biosynthesis in Mycobacteroides franklinii
Subsystem of 948102.3 (emmamglass/ProbioticsAndWomensHealth), a genome-scale metabolic model of Mycobacteroides franklinii. It holds 17 reactions and 25 genes.
The model file names no subsystems; reactions are grouped by the subsystem or pathway that their identifiers have in BiGG, VMH, KEGG or MetaCyc, so a group may be only a fragment of its pathway.
The model names genes by KEGG entries, such as mhad:B586_04145. These are probably homologs, not this organism's own genes.

1. L-Arogenate hydro-lyase (decarboxylating) (rxn19253_c), EC 4.2.1.51, 4.2.1.91
   Pretyrosine + H+ => L-Phenylalanine + H2O + CO2  (cytosol)
   Genes: mhad:B586_04145 or dts:BI380_21050 or cun:Cul210932_2191 or mab:MAB_0132

2. 1-(2-Carboxyphenylamino)-1-deoxy-D-ribulose-5-phosphate (rxn33706_c), EC 4.1.1.48
   1-(2-carboxyphenylamino)-1-deoxyribulose 5-phosphate + H+ => H2O + CO2 + Indoleglycerol phosphate  (cytosol)
   Genes: mste:MSTE_02577

3. (1S,2R)-1-C-(Indol-3-Yl)Glycerol 3-Phosphate D-Glyceraldehyde-3-Phosphate-Lyase (rxn33281_c), EC 4.1.2.8, 4.2.1.20
   Indoleglycerol phosphate <=> indol + Glyceraldehyde3-phosphate  (cytosol)
   Genes: mmv:MYCMA_1432 or msao:MYCSP_11750

4. L-Serine hydro-lyase (adding indoleglycerol-phosphate) (rxn30979_c), EC 4.2.1.122, 4.2.1.20
   L-Serine + indol => L-Tryptophan + H2O  (cytosol)
   Genes: mmv:MYCMA_1432 or msao:MYCSP_11750

5. Shikimate 5-Dehydrogenase (rxn27110_c), EC 1.1.1.25, 1.1.1.282
   Shikimate + NADP <=> 3-Dehydroshikimate + NADPH + H+  (cytosol)
   Genes: mabb:MASS_2789

6. 3-DEHYDROQUINATE-DEHYDRATASE-RXN (rxn30580_c), EC 4.2.1.10
   5-Dehydroquinate <=> H2O + 3-Dehydroshikimate  (cytosol)
   Genes: miz:BAB75_15320

7. Dahpsyn-Rxn.N (rxn38069_c), EC 2.5.1.54, 4.1.2.15
   H2O + Phosphoenolpyruvate + D-Erythrose4-phosphate => DAHP + Phosphate  (cytosol)
   Genes: msal:DSM43276_01780 or sacg:FDZ84_20980 or mche:BB28_01455

8. 3-Dehydroquinate-Synthase-Rxn.D (rxn32559_c), EC 4.2.3.4
   DAHP => 5-Dehydroquinate + Phosphate  (cytosol)
   Genes: msao:MYCSP_12745

9. ATP:shikimate 3-phosphotransferase (rxn38710_c), EC 2.7.1.71
   ATP + Shikimate <=> ADP + H+ + 3-phosphoshikimate  (cytosol)
   Genes: mabl:MMASJCM_2801

10. 3-Phosphoshikimate 1-Carboxyvinyltransferase (rxn33166_c), EC 2.5.1.19
   3-phosphoshikimate + Phosphoenolpyruvate => Phosphate + 5-O--1-Carboxyvinyl-3-phosphoshikimate  (cytosol)
   Genes: miz:BAB75_20330 or rar:RIA_1481

11. Chorismate Synthase (rxn32460_c), EC 4.2.3.5
   5-O--1-Carboxyvinyl-3-phosphoshikimate => Phosphate + Chorismate  (cytosol)
   Genes: mabb:MASS_2784

12. Chorismate Mutase (rxn33299_c), EC 5.4.99.5
   Chorismate => Prephenate  (cytosol)
   Genes: msal:DSM43276_00927 or abac:LuPra_03728

13. Prephenate Dehydrogenase (rxn33078_c), EC 1.3.1.12
   NAD + Prephenate => p-hydroxyphenylpyruvate + NADH + CO2  (cytosol)
   Genes: mpi:Mpet_2703 or mab:MAB_0266c

14. Prephenate Dehydratase (rxn33346_c), EC 4.2.1.51, 4.2.1.91
   H+ + Prephenate => Phenylpyruvate + H2O + CO2  (cytosol)
   Genes: mhad:B586_04145 or dts:BI380_21050 or cun:Cul210932_2191 or mab:MAB_0132

15. ANS (rxn38043_c), EC 4.1.3.27
   L-Glutamine + Chorismate => Pyruvate + L-Glutamate + H+ + Anthranilate  (cytosol)
   Genes: sen:SACE_5354 or miz:BAB75_14400

16. ANPRT (rxn38274_c), EC 2.4.2.18
   Anthranilate + PRPP => N-5-phosphoribosyl-anthranilate + PPi + H+  (cytosol)
   Genes: miz:BAB75_10715 or daa:AKL17_1428

17. Chorismate Pyruvate-Lyase (Amino-Accepting; Anthranilate-Forming) (rxn32242_c), EC 4.1.3.27
   NH3 + Chorismate => H2O + Pyruvate + H+ + Anthranilate  (cytosol)
   Genes: sen:SACE_5354 or miz:BAB75_14400

Genes: msal:DSM43276_00927, abac:LuPra_03728, miz:BAB75_10715, daa:AKL17_1428, mpi:Mpet_2703, mab:MAB_0266c, mhad:B586_04145, dts:BI380_21050, cun:Cul210932_2191, mab:MAB_0132, mmv:MYCMA_1432, msao:MYCSP_11750, mste:MSTE_02577, sen:SACE_5354, miz:BAB75_14400, mabb:MASS_2789, mabb:MASS_2784, msal:DSM43276_01780, sacg:FDZ84_20980, mche:BB28_01455, miz:BAB75_20330, rar:RIA_1481, mabl:MMASJCM_2801, msao:MYCSP_12745, miz:BAB75_15320